One subsystem of Skeletal Muscle ['T1(81429)'] (ACabbia/tissueModels-distance), a genome-scale metabolic model of an organism or community that the file does not name: 31 reactions and 23 genes (part 1 of 2).
The model file names no subsystems; reactions are grouped by the subsystem or pathway that their identifiers have in BiGG, VMH, KEGG or MetaCyc, so a group may be only a fragment of its pathway.

1. N-acetyl-glucosamine lysosomal efflux
   aldehydo-N-acetyl-D-glucosamine [lysosome] => aldehydo-N-acetyl-D-glucosamine [cytoplasm]

2. N-acetylneuraminate transport into lysososme
   N-acetylneuraminate [cytoplasm] + H+ [cytoplasm] <=> N-acetylneuraminate [lysosome] + H+ [lysosome]
   Genes: HGNC:10933

3. V-type ATPase, H+ transporting, lysosomal, EC 3.6.3.14
   ATP(4-) [cytoplasm] + H2O [cytoplasm] => ADP(3-) [cytoplasm] + H+ [lysosome] + phosphate [cytoplasm]
   Genes: (HGNC:11647 and HGNC:13527 and HGNC:13724 and HGNC:16832 and HGNC:18125 and HGNC:18264 and HGNC:18265 and HGNC:18303 and HGNC:851 and HGNC:853 and HGNC:855 and HGNC:861 and HGNC:863) or (HGNC:11647 and HGNC:13527 and HGNC:13724 and HGNC:16832 and HGNC:18125 and HGNC:18264 and HGNC:18265 and HGNC:18303 and HGNC:851 and HGNC:854 and HGNC:855 and HGNC:861 and HGNC:863) or (HGNC:11647 and HGNC:13527 and HGNC:13724 and HGNC:16832 and HGNC:18125 and HGNC:18264 and HGNC:18303 and HGNC:851 and HGNC:853 and HGNC:855 and HGNC:861 and HGNC:862 and HGNC:863) or (HGNC:11647 and HGNC:13527 and HGNC:13724 and HGNC:16832 and HGNC:18125 and HGNC:18264 and HGNC:18303 and HGNC:851 and HGNC:853 and HGNC:855 and HGNC:861 and HGNC:863 and HGNC:864) or (HGNC:11647 and HGNC:13527 and HGNC:13724 and HGNC:16832 and HGNC:18125 and HGNC:18264 and HGNC:18303 and HGNC:851 and HGNC:854 and HGNC:855 and HGNC:861 and HGNC:862 and HGNC:863) or (HGNC:11647 and HGNC:13527 and HGNC:13724 and HGNC:16832 and HGNC:18125 and HGNC:18264 and HGNC:18303 and HGNC:851 and HGNC:854 and HGNC:855 and HGNC:861 and HGNC:863 and HGNC:864) or (HGNC:11647 and HGNC:13527 and HGNC:13724 and HGNC:16832 and HGNC:18125 and HGNC:18265 and HGNC:18303 and HGNC:851 and HGNC:853 and HGNC:855 and HGNC:856 and HGNC:861 and HGNC:863) or (HGNC:11647 and HGNC:13527 and HGNC:13724 and HGNC:16832 and HGNC:18125 and HGNC:18265 and HGNC:18303 and HGNC:851 and HGNC:854 and HGNC:855 and HGNC:856 and HGNC:861 and HGNC:863) or (HGNC:11647 and HGNC:13527 and HGNC:13724 and HGNC:16832 and HGNC:18125 and HGNC:18303 and HGNC:851 and HGNC:853 and HGNC:855 and HGNC:856 and HGNC:861 and HGNC:862 and HGNC:863) or (HGNC:11647 and HGNC:13527 and HGNC:13724 and HGNC:16832 and HGNC:18125 and HGNC:18303 and HGNC:851 and HGNC:853 and HGNC:855 and HGNC:856 and HGNC:861 and HGNC:863 and HGNC:864) or (HGNC:11647 and HGNC:13527 and HGNC:13724 and HGNC:16832 and HGNC:18125 and HGNC:18303 and HGNC:851 and HGNC:854 and HGNC:855 and HGNC:856 and HGNC:861 and HGNC:862 and HGNC:863) or (HGNC:11647 and HGNC:13527 and HGNC:13724 and HGNC:16832 and HGNC:18125 and HGNC:18303 and HGNC:851 and HGNC:854 and HGNC:855 and HGNC:856 and HGNC:861 and HGNC:863 and HGNC:864) or (HGNC:11647 and HGNC:13527 and HGNC:13724 and HGNC:16832 and HGNC:18264 and HGNC:18265 and HGNC:18303 and HGNC:851 and HGNC:853 and HGNC:855 and HGNC:857 and HGNC:861 and HGNC:863) or (HGNC:11647 and HGNC:13527 and HGNC:13724 and HGNC:16832 and HGNC:18264 and HGNC:18265 and HGNC:18303 and HGNC:851 and HGNC:854 and HGNC:855 and HGNC:857 and HGNC:861 and HGNC:863) or (HGNC:11647 and HGNC:13527 and HGNC:13724 and HGNC:16832 and HGNC:18264 and HGNC:18303 and HGNC:851 and HGNC:853 and HGNC:855 and HGNC:857 and HGNC:861 and HGNC:862 and HGNC:863) or (HGNC:11647 and HGNC:13527 and HGNC:13724 and HGNC:16832 and HGNC:18264 and HGNC:18303 and HGNC:851 and HGNC:853 and HGNC:855 and HGNC:857 and HGNC:861 and HGNC:863 and HGNC:864) or (HGNC:11647 and HGNC:13527 and HGNC:13724 and HGNC:16832 and HGNC:18264 and HGNC:18303 and HGNC:851 and HGNC:854 and HGNC:855 and HGNC:857 and HGNC:861 and HGNC:862 and HGNC:863) or (HGNC:11647 and HGNC:13527 and HGNC:13724 and HGNC:16832 and HGNC:18264 and HGNC:18303 and HGNC:851 and HGNC:854 and HGNC:855 and HGNC:857 and HGNC:861 and HGNC:863 and HGNC:864) or (HGNC:11647 and HGNC:13527 and HGNC:13724 and HGNC:16832 and HGNC:18265 and HGNC:18303 and HGNC:851 and HGNC:853 and HGNC:855 and HGNC:856 and HGNC:857 and HGNC:861 and HGNC:863) or (HGNC:11647 and HGNC:13527 and HGNC:13724 and HGNC:16832 and HGNC:18265 and HGNC:18303 and HGNC:851 and HGNC:854 and HGNC:855 and HGNC:856 and HGNC:857 and HGNC:861 and HGNC:863) or (HGNC:11647 and HGNC:13527 and HGNC:13724 and HGNC:16832 and HGNC:18303 and HGNC:851 and HGNC:853 and HGNC:855 and HGNC:856 and HGNC:857 and HGNC:861 and HGNC:862 and HGNC:863) or (HGNC:11647 and HGNC:13527 and HGNC:13724 and HGNC:16832 and HGNC:18303 and HGNC:851 and HGNC:853 and HGNC:855 and HGNC:856 and HGNC:857 and HGNC:861 and HGNC:863 and HGNC:864) or (HGNC:11647 and HGNC:13527 and HGNC:13724 and HGNC:16832 and HGNC:18303 and HGNC:851 and HGNC:854 and HGNC:855 and HGNC:856 and HGNC:857 and HGNC:861 and HGNC:862 and HGNC:863) or (HGNC:11647 and HGNC:13527 and HGNC:13724 and HGNC:16832 and HGNC:18303 and HGNC:851 and HGNC:854 and HGNC:855 and HGNC:856 and HGNC:857 and HGNC:861 and HGNC:863 and HGNC:864) or (HGNC:11647 and HGNC:13527 and HGNC:16832 and HGNC:18125 and HGNC:18264 and HGNC:18265 and HGNC:18266 and HGNC:18303 and HGNC:851 and HGNC:853 and HGNC:855 and HGNC:861 and HGNC:863) or (HGNC:11647 and HGNC:13527 and HGNC:16832 and HGNC:18125 and HGNC:18264 and HGNC:18265 and HGNC:18266 and HGNC:18303 and HGNC:851 and HGNC:854 and HGNC:855 and HGNC:861 and HGNC:863) or (HGNC:11647 and HGNC:13527 and HGNC:16832 and HGNC:18125 and HGNC:18264 and HGNC:18266 and HGNC:18303 and HGNC:851 and HGNC:853 and HGNC:855 and HGNC:861 and HGNC:862 and HGNC:863) or (HGNC:11647 and HGNC:13527 and HGNC:16832 and HGNC:18125 and HGNC:18264 and HGNC:18266 and HGNC:18303 and HGNC:851 and HGNC:853 and HGNC:855 and HGNC:861 and HGNC:863 and HGNC:864) or (HGNC:11647 and HGNC:13527 and HGNC:16832 and HGNC:18125 and HGNC:18264 and HGNC:18266 and HGNC:18303 and HGNC:851 and HGNC:854 and HGNC:855 and HGNC:861 and HGNC:862 and HGNC:863) or (HGNC:11647 and HGNC:13527 and HGNC:16832 and HGNC:18125 and HGNC:18264 and HGNC:18266 and HGNC:18303 and HGNC:851 and HGNC:854 and HGNC:855 and HGNC:861 and HGNC:863 and HGNC:864) or (HGNC:11647 and HGNC:13527 and HGNC:16832 and HGNC:18125 and HGNC:18265 and HGNC:18266 and HGNC:18303 and HGNC:851 and HGNC:853 and HGNC:855 and HGNC:856 and HGNC:861 and HGNC:863) or (HGNC:11647 and HGNC:13527 and HGNC:16832 and HGNC:18125 and HGNC:18265 and HGNC:18266 and HGNC:18303 and HGNC:851 and HGNC:854 and HGNC:855 and HGNC:856 and HGNC:861 and HGNC:863) or (HGNC:11647 and HGNC:13527 and HGNC:16832 and HGNC:18125 and HGNC:18266 and HGNC:18303 and HGNC:851 and HGNC:853 and HGNC:855 and HGNC:856 and HGNC:861 and HGNC:862 and HGNC:863) or (HGNC:11647 and HGNC:13527 and HGNC:16832 and HGNC:18125 and HGNC:18266 and HGNC:18303 and HGNC:851 and HGNC:853 and HGNC:855 and HGNC:856 and HGNC:861 and HGNC:863 and HGNC:864) or (HGNC:11647 and HGNC:13527 and HGNC:16832 and HGNC:18125 and HGNC:18266 and HGNC:18303 and HGNC:851 and HGNC:854 and HGNC:855 and HGNC:856 and HGNC:861 and HGNC:862 and HGNC:863) or (HGNC:11647 and HGNC:13527 and HGNC:16832 and HGNC:18125 and HGNC:18266 and HGNC:18303 and HGNC:851 and HGNC:854 and HGNC:855 and HGNC:856 and HGNC:861 and HGNC:863 and HGNC:864) or (HGNC:11647 and HGNC:13527 and HGNC:16832 and HGNC:18264 and HGNC:18265 and HGNC:18266 and HGNC:18303 and HGNC:851 and HGNC:853 and HGNC:855 and HGNC:857 and HGNC:861 and HGNC:863) or (HGNC:11647 and HGNC:13527 and HGNC:16832 and HGNC:18264 and HGNC:18265 and HGNC:18266 and HGNC:18303 and HGNC:851 and HGNC:854 and HGNC:855 and HGNC:857 and HGNC:861 and HGNC:863) or (HGNC:11647 and HGNC:13527 and HGNC:16832 and HGNC:18264 and HGNC:18266 and HGNC:18303 and HGNC:851 and HGNC:853 and HGNC:855 and HGNC:857 and HGNC:861 and HGNC:862 and HGNC:863) or (HGNC:11647 and HGNC:13527 and HGNC:16832 and HGNC:18264 and HGNC:18266 and HGNC:18303 and HGNC:851 and HGNC:853 and HGNC:855 and HGNC:857 and HGNC:861 and HGNC:863 and HGNC:864) or (HGNC:11647 and HGNC:13527 and HGNC:16832 and HGNC:18264 and HGNC:18266 and HGNC:18303 and HGNC:851 and HGNC:854 and HGNC:855 and HGNC:857 and HGNC:861 and HGNC:862 and HGNC:863) or (HGNC:11647 and HGNC:13527 and HGNC:16832 and HGNC:18264 and HGNC:18266 and HGNC:18303 and HGNC:851 and HGNC:854 and HGNC:855 and HGNC:857 and HGNC:861 and HGNC:863 and HGNC:864) or (HGNC:11647 and HGNC:13527 and HGNC:16832 and HGNC:18265 and HGNC:18266 and HGNC:18303 and HGNC:851 and HGNC:853 and HGNC:855 and HGNC:856 and HGNC:857 and HGNC:861 and HGNC:863) or (HGNC:11647 and HGNC:13527 and HGNC:16832 and HGNC:18265 and HGNC:18266 and HGNC:18303 and HGNC:851 and HGNC:854 and HGNC:855 and HGNC:856 and HGNC:857 and HGNC:861 and HGNC:863) or (HGNC:11647 and HGNC:13527 and HGNC:16832 and HGNC:18266 and HGNC:18303 and HGNC:851 and HGNC:853 and HGNC:855 and HGNC:856 and HGNC:857 and HGNC:861 and HGNC:862 and HGNC:863) or (HGNC:11647 and HGNC:13527 and HGNC:16832 and HGNC:18266 and HGNC:18303 and HGNC:851 and HGNC:853 and HGNC:855 and HGNC:856 and HGNC:857 and HGNC:861 and HGNC:863 and HGNC:864) or (HGNC:11647 and HGNC:13527 and HGNC:16832 and HGNC:18266 and HGNC:18303 and HGNC:851 and HGNC:854 and HGNC:855 and HGNC:856 and HGNC:857 and HGNC:861 and HGNC:862 and HGNC:863) or (HGNC:11647 and HGNC:13527 and HGNC:16832 and HGNC:18266 and HGNC:18303 and HGNC:851 and HGNC:854 and HGNC:855 and HGNC:856 and HGNC:857 and HGNC:861 and HGNC:863 and HGNC:864) or (HGNC:13527 and HGNC:13724 and HGNC:16832 and HGNC:18125 and HGNC:18264 and HGNC:18265 and HGNC:18303 and HGNC:18481 and HGNC:851 and HGNC:853 and HGNC:855 and HGNC:861 and HGNC:863) or (HGNC:13527 and HGNC:13724 and HGNC:16832 and HGNC:18125 and HGNC:18264 and HGNC:18265 and HGNC:18303 and HGNC:18481 and HGNC:851 and HGNC:854 and HGNC:855 and HGNC:861 and HGNC:863) or (HGNC:13527 and HGNC:13724 and HGNC:16832 and HGNC:18125 and HGNC:18264 and HGNC:18265 and HGNC:18303 and HGNC:851 and HGNC:853 and HGNC:855 and HGNC:861 and HGNC:863 and HGNC:865) or (HGNC:13527 and HGNC:13724 and HGNC:16832 and HGNC:18125 and HGNC:18264 and HGNC:18265 and HGNC:18303 and HGNC:851 and HGNC:853 and HGNC:855 and HGNC:861 and HGNC:863 and HGNC:866) or (HGNC:13527 and HGNC:13724 and HGNC:16832 and HGNC:18125 and HGNC:18264 and HGNC:18265 and HGNC:18303 and HGNC:851 and HGNC:854 and HGNC:855 and HGNC:861 and HGNC:863 and HGNC:865) or (HGNC:13527 and HGNC:13724 and HGNC:16832 and HGNC:18125 and HGNC:18264 and HGNC:18265 and HGNC:18303 and HGNC:851 and HGNC:854 and HGNC:855 and HGNC:861 and HGNC:863 and HGNC:866) or (HGNC:13527 and HGNC:13724 and HGNC:16832 and HGNC:18125 and HGNC:18264 and HGNC:18303 and HGNC:18481 and HGNC:851 and HGNC:853 and HGNC:855 and HGNC:861 and HGNC:862 and HGNC:863) or (HGNC:13527 and HGNC:13724 and HGNC:16832 and HGNC:18125 and HGNC:18264 and HGNC:18303 and HGNC:18481 and HGNC:851 and HGNC:853 and HGNC:855 and HGNC:861 and HGNC:863 and HGNC:864) or (HGNC:13527 and HGNC:13724 and HGNC:16832 and HGNC:18125 and HGNC:18264 and HGNC:18303 and HGNC:18481 and HGNC:851 and HGNC:854 and HGNC:855 and HGNC:861 and HGNC:862 and HGNC:863) or (HGNC:13527 and HGNC:13724 and HGNC:16832 and HGNC:18125 and HGNC:18264 and HGNC:18303 and HGNC:18481 and HGNC:851 and HGNC:854 and HGNC:855 and HGNC:861 and HGNC:863 and HGNC:864) or (HGNC:13527 and HGNC:13724 and HGNC:16832 and HGNC:18125 and HGNC:18264 and HGNC:18303 and HGNC:851 and HGNC:853 and HGNC:855 and HGNC:861 and HGNC:862 and HGNC:863 and HGNC:865) or (HGNC:13527 and HGNC:13724 and HGNC:16832 and HGNC:18125 and HGNC:18264 and HGNC:18303 and HGNC:851 and HGNC:853 and HGNC:855 and HGNC:861 and HGNC:862 and HGNC:863 and HGNC:866) or (HGNC:13527 and HGNC:13724 and HGNC:16832 and HGNC:18125 and HGNC:18264 and HGNC:18303 and HGNC:851 and HGNC:853 and HGNC:855 and HGNC:861 and HGNC:863 and HGNC:864 and HGNC:865) or (HGNC:13527 and HGNC:13724 and HGNC:16832 and HGNC:18125 and HGNC:18264 and HGNC:18303 and HGNC:851 and HGNC:853 and HGNC:855 and HGNC:861 and HGNC:863 and HGNC:864 and HGNC:866) or (HGNC:13527 and HGNC:13724 and HGNC:16832 and HGNC:18125 and HGNC:18264 and HGNC:18303 and HGNC:851 and HGNC:854 and HGNC:855 and HGNC:861 and HGNC:862 and HGNC:863 and HGNC:865) or (HGNC:13527 and HGNC:13724 and HGNC:16832 and HGNC:18125 and HGNC:18264 and HGNC:18303 and HGNC:851 and HGNC:854 and HGNC:855 and HGNC:861 and HGNC:862 and HGNC:863 and HGNC:866) or (HGNC:13527 and HGNC:13724 and HGNC:16832 and HGNC:18125 and HGNC:18264 and HGNC:18303 and HGNC:851 and HGNC:854 and HGNC:855 and HGNC:861 and HGNC:863 and HGNC:864 and HGNC:865) or (HGNC:13527 and HGNC:13724 and HGNC:16832 and HGNC:18125 and HGNC:18264 and HGNC:18303 and HGNC:851 and HGNC:854 and HGNC:855 and HGNC:861 and HGNC:863 and HGNC:864 and HGNC:866) or (HGNC:13527 and HGNC:13724 and HGNC:16832 and HGNC:18125 and HGNC:18265 and HGNC:18303 and HGNC:18481 and HGNC:851 and HGNC:853 and HGNC:855 and HGNC:856 and HGNC:861 and HGNC:863) or (HGNC:13527 and HGNC:13724 and HGNC:16832 and HGNC:18125 and HGNC:18265 and HGNC:18303 and HGNC:18481 and HGNC:851 and HGNC:854 and HGNC:855 and HGNC:856 and HGNC:861 and HGNC:863) or (HGNC:13527 and HGNC:13724 and HGNC:16832 and HGNC:18125 and HGNC:18265 and HGNC:18303 and HGNC:851 and HGNC:853 and HGNC:855 and HGNC:856 and HGNC:861 and HGNC:863 and HGNC:865) or (HGNC:13527 and HGNC:13724 and HGNC:16832 and HGNC:18125 and HGNC:18265 and HGNC:18303 and HGNC:851 and HGNC:853 and HGNC:855 and HGNC:856 and HGNC:861 and HGNC:863 and HGNC:866) or (HGNC:13527 and HGNC:13724 and HGNC:16832 and HGNC:18125 and HGNC:18265 and HGNC:18303 and HGNC:851 and HGNC:854 and HGNC:855 and HGNC:856 and HGNC:861 and HGNC:863 and HGNC:865) or (HGNC:13527 and HGNC:13724 and HGNC:16832 and HGNC:18125 and HGNC:18265 and HGNC:18303 and HGNC:851 and HGNC:854 and HGNC:855 and HGNC:856 and HGNC:861 and HGNC:863 and HGNC:866) or (HGNC:13527 and HGNC:13724 and HGNC:16832 and HGNC:18125 and HGNC:18303 and HGNC:18481 and HGNC:851 and HGNC:853 and HGNC:855 and HGNC:856 and HGNC:861 and HGNC:862 and HGNC:863) or (HGNC:13527 and HGNC:13724 and HGNC:16832 and HGNC:18125 and HGNC:18303 and HGNC:18481 and HGNC:851 and HGNC:853 and HGNC:855 and HGNC:856 and HGNC:861 and HGNC:863 and HGNC:864) or (HGNC:13527 and HGNC:13724 and HGNC:16832 and HGNC:18125 and HGNC:18303 and HGNC:18481 and HGNC:851 and HGNC:854 and HGNC:855 and HGNC:856 and HGNC:861 and HGNC:862 and HGNC:863) or (HGNC:13527 and HGNC:13724 and HGNC:16832 and HGNC:18125 and HGNC:18303 and HGNC:18481 and HGNC:851 and HGNC:854 and HGNC:855 and HGNC:856 and HGNC:861 and HGNC:863 and HGNC:864) or (HGNC:13527 and HGNC:13724 and HGNC:16832 and HGNC:18125 and HGNC:18303 and HGNC:851 and HGNC:853 and HGNC:855 and HGNC:856 and HGNC:861 and HGNC:862 and HGNC:863 and HGNC:865) or (HGNC:13527 and HGNC:13724 and HGNC:16832 and HGNC:18125 and HGNC:18303 and HGNC:851 and HGNC:853 and HGNC:855 and HGNC:856 and HGNC:861 and HGNC:862 and HGNC:863 and HGNC:866) or (HGNC:13527 and HGNC:13724 and HGNC:16832 and HGNC:18125 and HGNC:18303 and HGNC:851 and HGNC:853 and HGNC:855 and HGNC:856 and HGNC:861 and HGNC:863 and HGNC:864 and HGNC:865) or (HGNC:13527 and HGNC:13724 and HGNC:16832 and HGNC:18125 and HGNC:18303 and HGNC:851 and HGNC:853 and HGNC:855 and HGNC:856 and HGNC:861 and HGNC:863 and HGNC:864 and HGNC:866) or (HGNC:13527 and HGNC:13724 and HGNC:16832 and HGNC:18125 and HGNC:18303 and HGNC:851 and HGNC:854 and HGNC:855 and HGNC:856 and HGNC:861 and HGNC:862 and HGNC:863 and HGNC:865) or (HGNC:13527 and HGNC:13724 and HGNC:16832 and HGNC:18125 and HGNC:18303 and HGNC:851 and HGNC:854 and HGNC:855 and HGNC:856 and HGNC:861 and HGNC:862 and HGNC:863 and HGNC:866) or (HGNC:13527 and HGNC:13724 and HGNC:16832 and HGNC:18125 and HGNC:18303 and HGNC:851 and HGNC:854 and HGNC:855 and HGNC:856 and HGNC:861 and HGNC:863 and HGNC:864 and HGNC:865) or (HGNC:13527 and HGNC:13724 and HGNC:16832 and HGNC:18125 and HGNC:18303 and HGNC:851 and HGNC:854 and HGNC:855 and HGNC:856 and HGNC:861 and HGNC:863 and HGNC:864 and HGNC:866) or (HGNC:13527 and HGNC:13724 and HGNC:16832 and HGNC:18264 and HGNC:18265 and HGNC:18303 and HGNC:18481 and HGNC:851 and HGNC:853 and HGNC:855 and HGNC:857 and HGNC:861 and HGNC:863) or (HGNC:13527 and HGNC:13724 and HGNC:16832 and HGNC:18264 and HGNC:18265 and HGNC:18303 and HGNC:18481 and HGNC:851 and HGNC:854 and HGNC:855 and HGNC:857 and HGNC:861 and HGNC:863) or (HGNC:13527 and HGNC:13724 and HGNC:16832 and HGNC:18264 and HGNC:18265 and HGNC:18303 and HGNC:851 and HGNC:853 and HGNC:855 and HGNC:857 and HGNC:861 and HGNC:863 and HGNC:865) or (HGNC:13527 and HGNC:13724 and HGNC:16832 and HGNC:18264 and HGNC:18265 and HGNC:18303 and HGNC:851 and HGNC:853 and HGNC:855 and HGNC:857 and HGNC:861 and HGNC:863 and HGNC:866) or (HGNC:13527 and HGNC:13724 and HGNC:16832 and HGNC:18264 and HGNC:18265 and HGNC:18303 and HGNC:851 and HGNC:854 and HGNC:855 and HGNC:857 and HGNC:861 and HGNC:863 and HGNC:865) or (HGNC:13527 and HGNC:13724 and HGNC:16832 and HGNC:18264 and HGNC:18265 and HGNC:18303 and HGNC:851 and HGNC:854 and HGNC:855 and HGNC:857 and HGNC:861 and HGNC:863 and HGNC:866) or (HGNC:13527 and HGNC:13724 and HGNC:16832 and HGNC:18264 and HGNC:18303 and HGNC:18481 and HGNC:851 and HGNC:853 and HGNC:855 and HGNC:857 and HGNC:861 and HGNC:862 and HGNC:863) or (HGNC:13527 and HGNC:13724 and HGNC:16832 and HGNC:18264 and HGNC:18303 and HGNC:18481 and HGNC:851 and HGNC:853 and HGNC:855 and HGNC:857 and HGNC:861 and HGNC:863 and HGNC:864) or (HGNC:13527 and HGNC:13724 and HGNC:16832 and HGNC:18264 and HGNC:18303 and HGNC:18481 and HGNC:851 and HGNC:854 and HGNC:855 and HGNC:857 and HGNC:861 and HGNC:862 and HGNC:863) or (HGNC:13527 and HGNC:13724 and HGNC:16832 and HGNC:18264 and HGNC:18303 and HGNC:18481 and HGNC:851 and HGNC:854 and HGNC:855 and HGNC:857 and HGNC:861 and HGNC:863 and HGNC:864) or (HGNC:13527 and HGNC:13724 and HGNC:16832 and HGNC:18264 and HGNC:18303 and HGNC:851 and HGNC:853 and HGNC:855 and HGNC:857 and HGNC:861 and HGNC:862 and HGNC:863 and HGNC:865) or (HGNC:13527 and HGNC:13724 and HGNC:16832 and HGNC:18264 and HGNC:18303 and HGNC:851 and HGNC:853 and HGNC:855 and HGNC:857 and HGNC:861 and HGNC:862 and HGNC:863 and HGNC:866) or (HGNC:13527 and HGNC:13724 and HGNC:16832 and HGNC:18264 and HGNC:18303 and HGNC:851 and HGNC:853 and HGNC:855 and HGNC:857 and HGNC:861 and HGNC:863 and HGNC:864 and HGNC:865) or (HGNC:13527 and HGNC:13724 and HGNC:16832 and HGNC:18264 and HGNC:18303 and HGNC:851 and HGNC:853 and HGNC:855 and HGNC:857 and HGNC:861 and HGNC:863 and HGNC:864 and HGNC:866) or (HGNC:13527 and HGNC:13724 and HGNC:16832 and HGNC:18264 and HGNC:18303 and HGNC:851 and HGNC:854 and HGNC:855 and HGNC:857 and HGNC:861 and HGNC:862 and HGNC:863 and HGNC:865) or (HGNC:13527 and HGNC:13724 and HGNC:16832 and HGNC:18264 and HGNC:18303 and HGNC:851 and HGNC:854 and HGNC:855 and HGNC:857 and HGNC:861 and HGNC:862 and HGNC:863 and HGNC:866) or (HGNC:13527 and HGNC:13724 and HGNC:16832 and HGNC:18264 and HGNC:18303 and HGNC:851 and HGNC:854 and HGNC:855 and HGNC:857 and HGNC:861 and HGNC:863 and HGNC:864 and HGNC:865) or (HGNC:13527 and HGNC:13724 and HGNC:16832 and HGNC:18264 and HGNC:18303 and HGNC:851 and HGNC:854 and HGNC:855 and HGNC:857 and HGNC:861 and HGNC:863 and HGNC:864 and HGNC:866) or (HGNC:13527 and HGNC:13724 and HGNC:16832 and HGNC:18265 and HGNC:18303 and HGNC:18481 and HGNC:851 and HGNC:853 and HGNC:855 and HGNC:856 and HGNC:857 and HGNC:861 and HGNC:863) or (HGNC:13527 and HGNC:13724 and HGNC:16832 and HGNC:18265 and HGNC:18303 and HGNC:18481 and HGNC:851 and HGNC:854 and HGNC:855 and HGNC:856 and HGNC:857 and HGNC:861 and HGNC:863) or (HGNC:13527 and HGNC:13724 and HGNC:16832 and HGNC:18265 and HGNC:18303 and HGNC:851 and HGNC:853 and HGNC:855 and HGNC:856 and HGNC:857 and HGNC:861 and HGNC:863 and HGNC:865) or (HGNC:13527 and HGNC:13724 and HGNC:16832 and HGNC:18265 and HGNC:18303 and HGNC:851 and HGNC:853 and HGNC:855 and HGNC:856 and HGNC:857 and HGNC:861 and HGNC:863 and HGNC:866) or (HGNC:13527 and HGNC:13724 and HGNC:16832 and HGNC:18265 and HGNC:18303 and HGNC:851 and HGNC:854 and HGNC:855 and HGNC:856 and HGNC:857 and HGNC:861 and HGNC:863 and HGNC:865) or (HGNC:13527 and HGNC:13724 and HGNC:16832 and HGNC:18265 and HGNC:18303 and HGNC:851 and HGNC:854 and HGNC:855 and HGNC:856 and HGNC:857 and HGNC:861 and HGNC:863 and HGNC:866) or (HGNC:13527 and HGNC:13724 and HGNC:16832 and HGNC:18303 and HGNC:18481 and HGNC:851 and HGNC:853 and HGNC:855 and HGNC:856 and HGNC:857 and HGNC:861 and HGNC:862 and HGNC:863) or (HGNC:13527 and HGNC:13724 and HGNC:16832 and HGNC:18303 and HGNC:18481 and HGNC:851 and HGNC:853 and HGNC:855 and HGNC:856 and HGNC:857 and HGNC:861 and HGNC:863 and HGNC:864) or (HGNC:13527 and HGNC:13724 and HGNC:16832 and HGNC:18303 and HGNC:18481 and HGNC:851 and HGNC:854 and HGNC:855 and HGNC:856 and HGNC:857 and HGNC:861 and HGNC:862 and HGNC:863) or (HGNC:13527 and HGNC:13724 and HGNC:16832 and HGNC:18303 and HGNC:18481 and HGNC:851 and HGNC:854 and HGNC:855 and HGNC:856 and HGNC:857 and HGNC:861 and HGNC:863 and HGNC:864) or (HGNC:13527 and HGNC:13724 and HGNC:16832 and HGNC:18303 and HGNC:851 and HGNC:853 and HGNC:855 and HGNC:856 and HGNC:857 and HGNC:861 and HGNC:862 and HGNC:863 and HGNC:865) or (HGNC:13527 and HGNC:13724 and HGNC:16832 and HGNC:18303 and HGNC:851 and HGNC:853 and HGNC:855 and HGNC:856 and HGNC:857 and HGNC:861 and HGNC:862 and HGNC:863 and HGNC:866) or (HGNC:13527 and HGNC:13724 and HGNC:16832 and HGNC:18303 and HGNC:851 and HGNC:853 and HGNC:855 and HGNC:856 and HGNC:857 and HGNC:861 and HGNC:863 and HGNC:864 and HGNC:865) or (HGNC:13527 and HGNC:13724 and HGNC:16832 and HGNC:18303 and HGNC:851 and HGNC:853 and HGNC:855 and HGNC:856 and HGNC:857 and HGNC:861 and HGNC:863 and HGNC:864 and HGNC:866) or (HGNC:13527 and HGNC:13724 and HGNC:16832 and HGNC:18303 and HGNC:851 and HGNC:854 and HGNC:855 and HGNC:856 and HGNC:857 and HGNC:861 and HGNC:862 and HGNC:863 and HGNC:865) or (HGNC:13527 and HGNC:13724 and HGNC:16832 and HGNC:18303 and HGNC:851 and HGNC:854 and HGNC:855 and HGNC:856 and HGNC:857 and HGNC:861 and HGNC:862 and HGNC:863 and HGNC:866) or (HGNC:13527 and HGNC:13724 and HGNC:16832 and HGNC:18303 and HGNC:851 and HGNC:854 and HGNC:855 and HGNC:856 and HGNC:857 and HGNC:861 and HGNC:863 and HGNC:864 and HGNC:865) or (HGNC:13527 and HGNC:13724 and HGNC:16832 and HGNC:18303 and HGNC:851 and HGNC:854 and HGNC:855 and HGNC:856 and HGNC:857 and HGNC:861 and HGNC:863 and HGNC:864 and HGNC:866) or (HGNC:13527 and HGNC:16832 and HGNC:18125 and HGNC:18264 and HGNC:18265 and HGNC:18266 and HGNC:18303 and HGNC:18481 and HGNC:851 and HGNC:853 and HGNC:855 and HGNC:861 and HGNC:863) or (HGNC:13527 and HGNC:16832 and HGNC:18125 and HGNC:18264 and HGNC:18265 and HGNC:18266 and HGNC:18303 and HGNC:18481 and HGNC:851 and HGNC:854 and HGNC:855 and HGNC:861 and HGNC:863) or (HGNC:13527 and HGNC:16832 and HGNC:18125 and HGNC:18264 and HGNC:18265 and HGNC:18266 and HGNC:18303 and HGNC:851 and HGNC:853 and HGNC:855 and HGNC:861 and HGNC:863 and HGNC:865) or (HGNC:13527 and HGNC:16832 and HGNC:18125 and HGNC:18264 and HGNC:18265 and HGNC:18266 and HGNC:18303 and HGNC:851 and HGNC:853 and HGNC:855 and HGNC:861 and HGNC:863 and HGNC:866) or (HGNC:13527 and HGNC:16832 and HGNC:18125 and HGNC:18264 and HGNC:18265 and HGNC:18266 and HGNC:18303 and HGNC:851 and HGNC:854 and HGNC:855 and HGNC:861 and HGNC:863 and HGNC:865) or (HGNC:13527 and HGNC:16832 and HGNC:18125 and HGNC:18264 and HGNC:18265 and HGNC:18266 and HGNC:18303 and HGNC:851 and HGNC:854 and HGNC:855 and HGNC:861 and HGNC:863 and HGNC:866) or (HGNC:13527 and HGNC:16832 and HGNC:18125 and HGNC:18264 and HGNC:18266 and HGNC:18303 and HGNC:18481 and HGNC:851 and HGNC:853 and HGNC:855 and HGNC:861 and HGNC:862 and HGNC:863) or (HGNC:13527 and HGNC:16832 and HGNC:18125 and HGNC:18264 and HGNC:18266 and HGNC:18303 and HGNC:18481 and HGNC:851 and HGNC:853 and HGNC:855 and HGNC:861 and HGNC:863 and HGNC:864) or (HGNC:13527 and HGNC:16832 and HGNC:18125 and HGNC:18264 and HGNC:18266 and HGNC:18303 and HGNC:18481 and HGNC:851 and HGNC:854 and HGNC:855 and HGNC:861 and HGNC:862 and HGNC:863) or (HGNC:13527 and HGNC:16832 and HGNC:18125 and HGNC:18264 and HGNC:18266 and HGNC:18303 and HGNC:18481 and HGNC:851 and HGNC:854 and HGNC:855 and HGNC:861 and HGNC:863 and HGNC:864) or (HGNC:13527 and HGNC:16832 and HGNC:18125 and HGNC:18264 and HGNC:18266 and HGNC:18303 and HGNC:851 and HGNC:853 and HGNC:855 and HGNC:861 and HGNC:862 and HGNC:863 and HGNC:865) or (HGNC:13527 and HGNC:16832 and HGNC:18125 and HGNC:18264 and HGNC:18266 and HGNC:18303 and HGNC:851 and HGNC:853 and HGNC:855 and HGNC:861 and HGNC:862 and HGNC:863 and HGNC:866) or (HGNC:13527 and HGNC:16832 and HGNC:18125 and HGNC:18264 and HGNC:18266 and HGNC:18303 and HGNC:851 and HGNC:853 and HGNC:855 and HGNC:861 and HGNC:863 and HGNC:864 and HGNC:865) or (HGNC:13527 and HGNC:16832 and HGNC:18125 and HGNC:18264 and HGNC:18266 and HGNC:18303 and HGNC:851 and HGNC:853 and HGNC:855 and HGNC:861 and HGNC:863 and HGNC:864 and HGNC:866) or (HGNC:13527 and HGNC:16832 and HGNC:18125 and HGNC:18264 and HGNC:18266 and HGNC:18303 and HGNC:851 and HGNC:854 and HGNC:855 and HGNC:861 and HGNC:862 and HGNC:863 and HGNC:865) or (HGNC:13527 and HGNC:16832 and HGNC:18125 and HGNC:18264 and HGNC:18266 and HGNC:18303 and HGNC:851 and HGNC:854 and HGNC:855 and HGNC:861 and HGNC:862 and HGNC:863 and HGNC:866) or (HGNC:13527 and HGNC:16832 and HGNC:18125 and HGNC:18264 and HGNC:18266 and HGNC:18303 and HGNC:851 and HGNC:854 and HGNC:855 and HGNC:861 and HGNC:863 and HGNC:864 and HGNC:865) or (HGNC:13527 and HGNC:16832 and HGNC:18125 and HGNC:18264 and HGNC:18266 and HGNC:18303 and HGNC:851 and HGNC:854 and HGNC:855 and HGNC:861 and HGNC:863 and HGNC:864 and HGNC:866) or (HGNC:13527 and HGNC:16832 and HGNC:18125 and HGNC:18265 and HGNC:18266 and HGNC:18303 and HGNC:18481 and HGNC:851 and HGNC:853 and HGNC:855 and HGNC:856 and HGNC:861 and HGNC:863) or (HGNC:13527 and HGNC:16832 and HGNC:18125 and HGNC:18265 and HGNC:18266 and HGNC:18303 and HGNC:18481 and HGNC:851 and HGNC:854 and HGNC:855 and HGNC:856 and HGNC:861 and HGNC:863) or (HGNC:13527 and HGNC:16832 and HGNC:18125 and HGNC:18265 and HGNC:18266 and HGNC:18303 and HGNC:851 and HGNC:853 and HGNC:855 and HGNC:856 and HGNC:861 and HGNC:863 and HGNC:865) or (HGNC:13527 and HGNC:16832 and HGNC:18125 and HGNC:18265 and HGNC:18266 and HGNC:18303 and HGNC:851 and HGNC:853 and HGNC:855 and HGNC:856 and HGNC:861 and HGNC:863 and HGNC:866) or (HGNC:13527 and HGNC:16832 and HGNC:18125 and HGNC:18265 and HGNC:18266 and HGNC:18303 and HGNC:851 and HGNC:854 and HGNC:855 and HGNC:856 and HGNC:861 and HGNC:863 and HGNC:865) or (HGNC:13527 and HGNC:16832 and HGNC:18125 and HGNC:18265 and HGNC:18266 and HGNC:18303 and HGNC:851 and HGNC:854 and HGNC:855 and HGNC:856 and HGNC:861 and HGNC:863 and HGNC:866) or (HGNC:13527 and HGNC:16832 and HGNC:18125 and HGNC:18266 and HGNC:18303 and HGNC:18481 and HGNC:851 and HGNC:853 and HGNC:855 and HGNC:856 and HGNC:861 and HGNC:862 and HGNC:863) or (HGNC:13527 and HGNC:16832 and HGNC:18125 and HGNC:18266 and HGNC:18303 and HGNC:18481 and HGNC:851 and HGNC:853 and HGNC:855 and HGNC:856 and HGNC:861 and HGNC:863 and HGNC:864) or (HGNC:13527 and HGNC:16832 and HGNC:18125 and HGNC:18266 and HGNC:18303 and HGNC:18481 and HGNC:851 and HGNC:854 and HGNC:855 and HGNC:856 and HGNC:861 and HGNC:862 and HGNC:863) or (HGNC:13527 and HGNC:16832 and HGNC:18125 and HGNC:18266 and HGNC:18303 and HGNC:18481 and HGNC:851 and HGNC:854 and HGNC:855 and HGNC:856 and HGNC:861 and HGNC:863 and HGNC:864) or (HGNC:13527 and HGNC:16832 and HGNC:18125 and HGNC:18266 and HGNC:18303 and HGNC:851 and HGNC:853 and HGNC:855 and HGNC:856 and HGNC:861 and HGNC:862 and HGNC:863 and HGNC:865) or (HGNC:13527 and HGNC:16832 and HGNC:18125 and HGNC:18266 and HGNC:18303 and HGNC:851 and HGNC:853 and HGNC:855 and HGNC:856 and HGNC:861 and HGNC:862 and HGNC:863 and HGNC:866) or (HGNC:13527 and HGNC:16832 and HGNC:18125 and HGNC:18266 and HGNC:18303 and HGNC:851 and HGNC:853 and HGNC:855 and HGNC:856 and HGNC:861 and HGNC:863 and HGNC:864 and HGNC:865) or (HGNC:13527 and HGNC:16832 and HGNC:18125 and HGNC:18266 and HGNC:18303 and HGNC:851 and HGNC:853 and HGNC:855 and HGNC:856 and HGNC:861 and HGNC:863 and HGNC:864 and HGNC:866) or (HGNC:13527 and HGNC:16832 and HGNC:18125 and HGNC:18266 and HGNC:18303 and HGNC:851 and HGNC:854 and HGNC:855 and HGNC:856 and HGNC:861 and HGNC:862 and HGNC:863 and HGNC:865) or (HGNC:13527 and HGNC:16832 and HGNC:18125 and HGNC:18266 and HGNC:18303 and HGNC:851 and HGNC:854 and HGNC:855 and HGNC:856 and HGNC:861 and HGNC:862 and HGNC:863 and HGNC:866) or (HGNC:13527 and HGNC:16832 and HGNC:18125 and HGNC:18266 and HGNC:18303 and HGNC:851 and HGNC:854 and HGNC:855 and HGNC:856 and HGNC:861 and HGNC:863 and HGNC:864 and HGNC:865) or (HGNC:13527 and HGNC:16832 and HGNC:18125 and HGNC:18266 and HGNC:18303 and HGNC:851 and HGNC:854 and HGNC:855 and HGNC:856 and HGNC:861 and HGNC:863 and HGNC:864 and HGNC:866) or (HGNC:13527 and HGNC:16832 and HGNC:18264 and HGNC:18265 and HGNC:18266 and HGNC:18303 and HGNC:18481 and HGNC:851 and HGNC:853 and HGNC:855 and HGNC:857 and HGNC:861 and HGNC:863) or (HGNC:13527 and HGNC:16832 and HGNC:18264 and HGNC:18265 and HGNC:18266 and HGNC:18303 and HGNC:18481 and HGNC:851 and HGNC:854 and HGNC:855 and HGNC:857 and HGNC:861 and HGNC:863) or (HGNC:13527 and HGNC:16832 and HGNC:18264 and HGNC:18265 and HGNC:18266 and HGNC:18303 and HGNC:851 and HGNC:853 and HGNC:855 and HGNC:857 and HGNC:861 and HGNC:863 and HGNC:865) or (HGNC:13527 and HGNC:16832 and HGNC:18264 and HGNC:18265 and HGNC:18266 and HGNC:18303 and HGNC:851 and HGNC:853 and HGNC:855 and HGNC:857 and HGNC:861 and HGNC:863 and HGNC:866) or (HGNC:13527 and HGNC:16832 and HGNC:18264 and HGNC:18265 and HGNC:18266 and HGNC:18303 and HGNC:851 and HGNC:854 and HGNC:855 and HGNC:857 and HGNC:861 and HGNC:863 and HGNC:865) or (HGNC:13527 and HGNC:16832 and HGNC:18264 and HGNC:18265 and HGNC:18266 and HGNC:18303 and HGNC:851 and HGNC:854 and HGNC:855 and HGNC:857 and HGNC:861 and HGNC:863 and HGNC:866) or (HGNC:13527 and HGNC:16832 and HGNC:18264 and HGNC:18266 and HGNC:18303 and HGNC:18481 and HGNC:851 and HGNC:853 and HGNC:855 and HGNC:857 and HGNC:861 and HGNC:862 and HGNC:863) or (HGNC:13527 and HGNC:16832 and HGNC:18264 and HGNC:18266 and HGNC:18303 and HGNC:18481 and HGNC:851 and HGNC:853 and HGNC:855 and HGNC:857 and HGNC:861 and

Subsystem: Transport, Lysosomal